One subsystem of 486.156 (emmamglass/ProbioticsAndWomensHealth), a genome-scale metabolic model of Neisseria lactamica: 3 reactions and 3 genes.
The model file names no subsystems; reactions are grouped by the subsystem or pathway that their identifiers have in BiGG, VMH, KEGG or MetaCyc, so a group may be only a fragment of its pathway.
Identifiers like pse:NH8B_1273 are KEGG genes, often of other species, which seem to stand in for this genome's matching genes.

reaction | equation | compartment | EC | gene rule | PMID
Nitrile aminohydrolase | Cyanobenzene + 2 H2O ⇌ Benzoate + NH3 | cytosol | 3.5.5.1 | pse:NH8B_1273 | -
Acylamide aminohydrolase | Benzamide + H2O → NH3 + Benzoate | cytosol | 3.5.1.4 | vei:Veis_0353 | -
4-Hydroxybenzoate Carboxy-Lyase (Phenol-Forming) | 4-Hydroxybenzoate + H+ → Phenol + CO2 | cytosol | 4.1.1.61 | nmp:NMBB_2221 | -

Subsystem: Aminobenzoate degradation